One subsystem of blankName (saracardoso/Metabolic_Models), a genome-scale metabolic model of Homo sapiens: 40 reactions and 39 genes.

1. MAR03877, EC 3.3.1.1
   H2O + SAH => adenosine + homocysteine  (cytosol)
   Genes: AHCY or AHCYL2 or AHCYL1
   Evidence: PMID 8093102
   KEGG R00192; MetaNetX MNXR95492

2. MAR03879, EC 4.2.1.22
   homocysteine + serine => H2O + L-cystathionine  (cytosol)
   Genes: CBS
   Evidence: PMID 681363
   Rhea 10113, 10112; KEGG R01290; MetaNetX MNXR97019

3. MAR03881, EC 4.4.1.1
   H2O + L-cystathionine => 2-oxobutyrate + cysteine + H+ + NH3  (cytosol)
   Genes: CTH
   Evidence: PMID 10212249, 629532
   Rhea 14006, 14005; KEGG R01001; MetaNetX MNXR97012

4. MAR03912, EC 2.6.1.1, 2.6.1.3
   AKG + cysteine <=> glutamate + mercaptopyruvate  (cytosol)
   Genes: GOT1 or GOT2
   Evidence: PMID 7426616, 7719646
   KEGG R00895; MetaNetX MNXR96990

5. MAR05391, EC 2.6.1.5
   4-methylthio-2-oxobutanoic acid + glutamate => AKG + methionine  (cytosol)
   Genes: TAT
   KEGG R07396; MetaNetX MNXR95923 Closed in the default model.

6. MAR08066, EC 2.6.1.1, 2.6.1.3
   3-sulfopyruvate + glutamate <=> AKG + L-cysteate  (cytosol)
   Genes: GOT1 or GOT2
   KEGG R02433; MetaNetX MNXR95161

7. MAR03875, EC 2.5.1.6
   ATP + H2O + methionine => Pi + PPi + SAM  (cytosol)
   Genes: MAT2B or MAT1A or MAT2A
   Evidence: PMID 7213623
   KEGG R00177; MetaNetX MNXR101407

8. MAR05390, EC 1.4.3.2
   H2O + methionine + O2 => 4-methylthio-2-oxobutanoic acid + H+ + H2O2 + NH3  (cytosol)
   Genes: IL4I1
   KEGG R00648; MetaNetX MNXR101478 Closed in the default model.

9. Methionine Transaminase, EC 3.1.1.3
   methionine + pyruvate => alanine + 4-Methyl-Thio-Oxo-Butyrate  (cytosol)
   Evidence: PMID 1770796, 3689352, 7848263, 619045 Closed in the default model.

10. Methionine Decarboxylase, EC 3.1.1.3
   H+ + 4-Methyl-Thio-Oxo-Butyrate => CO2 + 3-Methyl-Thio-Propionate  (cytosol)
   Evidence: PMID 100496, 619045 Closed in the default model.

11. MAR03928, EC 2.8.1.2
   H+ + mercaptopyruvate + sulfite => H2S2O3 + pyruvate  (cytosol)
   Genes: MPST or TST
   Evidence: PMID 1953758, 851908
   KEGG R03105; MetaNetX MNXR105354, MNXR107950 Closed in the default model.

12. L-Cysteine L-Homocysteine-Lyase (Deaminating), EC 4.4.1.1
   cysteine + H2O <=> H+ + H2S + NH4+ + pyruvate  (cytosol)
   Genes: CTH
   Evidence: PMID 10212249, 629532
   MetaNetX MNXR105313

13. MAR04323, EC 4.2.1.22
   H+ + H2S + serine => cysteine + H2O  (cytosol)
   Genes: CBS
   Evidence: PMID 681363
   KEGG R00891; MetaNetX MNXR105314, MNXR96986 Closed in the default model.

14. MAR03995, EC 1.8.1.9
   cystine + H+ + NADPH <=> 2 cysteine + NADP+  (cytosol)
   Genes: ATG9B or TXNRD2 or TXNRD3 or TXNRD1
   Evidence: PMID 18042542
   KEGG R00116; MetaNetX MNXR105303

15. MAR04302, EC 4.4.1.1, 4.4.1.8
   cysteine + H2O => 2 H+ + H2S + NH3 + pyruvate  (cytosol)
   Genes: CTH
   Evidence: PMID 10212249, 629532
   KEGG R00782; MetaNetX MNXR105313, MNXR96994

16. MAR08685
   3-mercaptolactate + cysteine + NAD+ => 3-mercaptolactate-cysteine-disulfide + H+ + NADH  (cytosol)
   MetaNetX MNXR101418 Closed in the default model.

17. Formation of Sulfocysteine
   cysteine + H+ + sulfite => S-Sulfo-L-Cysteine  (cytosol)
   Evidence: PMID 2621485
   MetaNetX MNXR104355 Closed in the default model.

18. MAR06515, EC 2.8.1.2
   mercaptopyruvate + sulfite => pyruvate + thiosulfate  (cytosol)
   Genes: MPST or TST
   KEGG R03105; MetaNetX MNXR107950

19. MAR06518, EC 2.8.1.2
   hydrogen-cyanide + mercaptopyruvate => H+ + pyruvate + thiocyanate  (cytosol)
   Genes: MPST or TST
   KEGG R03106; MetaNetX MNXR101422

20. MAR03917, EC 2.1.1.13
   5-methyl-THF + homocysteine => H+ + methionine + THF  (cytosol)
   Genes: MTR
   Evidence: PMID 7961628, 9013615
   KEGG R00946; MetaNetX MNXR101481

21. MAR03920, EC 3.1.1.2
   H2O + homocysteine-thiolactone <=> H+ + homocysteine  (cytosol)
   Genes: PON1 or PON3 or PON2
   Evidence: PMID 12234471, 11226414
   MetaNetX MNXR103581

22. Formation of Homocystine
   2 GSH + L-Homocystine <=> GSSG + 2 homocysteine  (cytosol)
   Evidence: PMID 6808450, 24302617

23. MAR03919, EC 3.5.1.14
   H2O + N-acetylmethionine => acetate + methionine  (cytosol)
   Genes: ABHD14A-ACY1 or ACY1
   Evidence: PMID 9518469
   MetaNetX MNXR103709 Closed in the default model.

24. MAR03996, EC 1.8.1.6
   cystine + H+ + NADH => 2 cysteine + NAD+  (cytosol)
   KEGG R00892; MetaNetX MNXR106737 Closed in the default model.

25. MAR05381
   PAPS + thioredoxin => 2 H+ + oxidized thioredoxin + PAP + sulfite  (cytosol)
   Genes: SULT1A3
   KEGG R02021; MetaNetX MNXR102376

26. MAR05385, EC 5.3.1.23
   methylthioribose-1p => S-methyl-5-thio-D-ribulose-1-phosphate  (cytosol)
   Genes: MRI1
   Rhea 19990, 19989; KEGG R04420; MetaNetX MNXR101759

27. MAR05386, EC 4.2.1.109
   S-methyl-5-thio-D-ribulose-1-phosphate => 2,3-diketo-5-methylthiopentyl-1-phosphate + H2O  (cytosol)
   Genes: APIP
   KEGG R07392; MetaNetX MNXR101445

28. Acireductone Synthase, EC 3.1.3.77
   2,3-diketo-5-methylthiopentyl-1-phosphate + H2O => 1,2-dihydroxy-5-(methylthio)pent-1-en-3-one + Pi  (cytosol)
   Genes: ENOPH1
   Evidence: PMID 21749716
   KEGG R07395; MetaNetX MNXR126089

29. Acireductone Dixoygenase 1, EC 1.13.11.54
   1,2-dihydroxy-5-(methylthio)pent-1-en-3-one + O2 => 4-methylthio-2-oxobutanoic acid + formate + 2 H+  (cytosol)
   Genes: ADI1
   Evidence: PMID 21749716
   Rhea 24505, 24504; KEGG R07364; MetaNetX MNXR95227

30. MAR05418, EC 2.3.1.1
   CoA + H+ + N-acetylmethionine => acetyl-CoA + methionine  (mitochondria)
   Genes: NAGS
   Evidence: PMID 12594532, 12459178
   MetaNetX MNXR103591 Closed in the default model.

31. MAR05419, EC 2.3.1.1
   CoA + H+ + N-acetyl-L-cysteine <=> acetyl-CoA + cysteine  (mitochondria)
   Genes: NAGS
   Evidence: PMID 8898873, 7126172
   MetaNetX MNXR103637

32. MAR06519, EC 1.1.1.27
   3-mercaptolactate + NAD+ => H+ + mercaptopyruvate + NADH  (cytosol)
   Genes: LDHB or UEVLD or LDHC or LDHAL6A or LDHAL6B
   KEGG R03104; MetaNetX MNXR107949 Closed in the default model.

33. MAR06520, EC 2.8.1.1
   hydrogen-cyanide + thiosulfate => H+ + sulfite + thiocyanate  (mitochondria)
   Genes: MPST or TST
   Evidence: PMID 1953758, 9070219
   KEGG R01931; MetaNetX MNXR96956 Closed in the default model.

34. MAR04189, EC 1.8.3.1
   H2O + O2 + sulfite => H2O2 + sulfate  (mitochondria)
   Genes: SUOX
   Evidence: PMID 12763039, 16475804, 17459792
   Rhea 24601, 24600; KEGG R00533; MetaNetX MNXR104649 Closed in the default model.

35. MAR08062
   dehydroalanine + NADPH + PAPS => L-cysteate + NADP+ + PAP  (cytosol)
   Genes: SULT1A3
   MetaNetX MNXR94779

36. MAR08068, EC 1.1.1.37
   (S)-3-sulfolactate + NAD+ <=> 3-sulfopyruvate + H+ + NADH  (cytosol)
   Genes: MDH1 or MDH1B
   Rhea 28197, 28194; KEGG R05693; MetaNetX MNXR104442

37. MAR08069, EC 1.1.1.37
   (S)-3-sulfolactate + NAD+ <=> 3-sulfopyruvate + H+ + NADH  (mitochondria)
   Genes: MDH2
   Rhea 28197, 28194; KEGG R05693; MetaNetX MNXR104442

38. MAR08067, EC 2.6.1.1, 2.6.1.3
   3-sulfopyruvate + glutamate <=> AKG + L-cysteate  (mitochondria)
   Genes: GOT2
   KEGG R02433; MetaNetX MNXR95161

39. MAR08682
   cystine + 2 GSH => 2 cysteine + GSSG  (cytosol)
   MetaNetX MNXR97000 Closed in the default model.

40. Hypotaurine Oxidase, Extracellular
   O2 + 2 hypotaurine => 2 taurine  (extracellular)
   MetaNetX MNXR100764 Closed in the default model.

Genes: MAT2B, MAT1A, MAT2A, AHCY, AHCYL2, AHCYL1, CBS, CTH, GOT1, GOT2, MTR, ABHD14A-ACY1, ACY1, PON1, PON3, PON2, MPST, TST, ATG9B, TXNRD2, TXNRD3, TXNRD1, SUOX, SULT1A3, MRI1, APIP, ENOPH1, ADI1, IL4I1, TAT, NAGS, LDHB, UEVLD, LDHC, LDHAL6A, LDHAL6B, MDH1, MDH1B, MDH2

Subsystem: Cysteine and methionine metabolism